Purine metabolism in Lactiplantibacillus plantarum
Subsystem of Lactobacillus plantarum strain NRCC1 (Tjmoutinho/Lactobacillus), a genome-scale metabolic model of Lactiplantibacillus plantarum. It holds 46 reactions and 41 genes.
The model file names no subsystems; reactions are grouped by the subsystem or pathway that their identifiers have in BiGG, VMH, KEGG or MetaCyc, so a group may be only a fragment of its pathway.

reaction | equation | compartment | EC | gene rule | PMID
ATP phosphohydrolase (protein-secreting) | H2O + ATP → ADP + Phosphate + H+ | cytosol | 3.6.1.15, 3.6.1.3, 3.6.1.5 | 1590_._263_._peg_._382 or 1590_._263_._peg_._744 | -
ATP:adenylylsulfate 3'-phosphotransferase | ATP + APS ⇌ ADP + 3-phosphoadenylylsulfate + H+ | cytosol | 2.7.1.25 | 1590_._263_._peg_._1094 | -
guanosine-3',5'-bis(diphosphate) 3'-diphosphohydrolase | H2O + Guanosine 3',5'-bis(diphosphate) → PPi + GDP | cytosol | 3.1.7.2 | 1590_._263_._peg_._1631 | -
ATP:AMP phosphotransferase | ATP + AMP + H+ ⇌ 2 ADP | cytosol | 2.7.4.3 | 1590_._263_._peg_._857 | -
2'-Deoxyguanosine 5'-triphosphate:oxydized-thioredoxin 2'-oxidoreductase | GTP + trdrd → H2O + dGTP + trdox | cytosol | 1.17.4.2 | 1590_._263_._peg_._2389 or 1590_._263_._peg_._2390 | -
ATP:dGDP phosphotransferase | ATP + dGDP ⇌ ADP + dGTP | cytosol | 2.7.4.6 | 1590_._263_._peg_._210 | -
ATP:deoxyguanosine 5'-phosphotransferase | ATP + Deoxyguanosine ⇌ ADP + H+ + dGMP | cytosol | 2.7.1.113 | ((1590_._263_._peg_._1057 or 1590_._263_._peg_._824) and (1590_._263_._peg_._1057 or 1590_._263_._peg_._824)) or (1590_._263_._peg_._1057 or 1590_._263_._peg_._824) | -
ATP:(d)GMP phosphotransferase | ATP + H+ + dGMP ⇌ ADP + dGDP | cytosol | 2.7.4.12, 2.7.4.8 | 1590_._263_._peg_._1297 or 1590_._263_._peg_._1297 | -
Adenosine ribohydrolase | H2O + Adenosine ⇌ D-Ribose + Adenine | cytosol | 3.2.2.1, 3.2.2.7, 3.2.2.8 | 1590_._263_._peg_._2099 | -
Xanthosine ribohydrolase | H2O + Xanthosine ⇌ D-Ribose + XAN | cytosol | 3.2.2.1, 3.2.2.8 | 1590_._263_._peg_._2099 | -
Inosine ribohydrolase | H2O + Inosine ⇌ D-Ribose + HYXN | cytosol | 3.2.2.1, 3.2.2.2, 3.2.2.8 | 1590_._263_._peg_._2099 | -
Guanosine ribohydrolase | H2O + Guanosine ⇌ D-Ribose + Guanine | cytosol | 3.2.2.1, 3.2.2.8 | 1590_._263_._peg_._2099 | -
GMP:diphosphate 5-phospho-alpha-D-ribosyltransferase | PRPP + Guanine → PPi + H+ + GMP | cytosol | 2.4.2.22, 2.4.2.7, 2.4.2.8 | 1590_._263_._peg_._467 | -
inosine-5'-phosphate:NADP+ oxidoreductase (aminating) | NADPH + 2 H+ + GMP → NADP + NH3 + IMP | cytosol | 1.6.6.8, 1.7.1.7 | 1590_._263_._peg_._2666 | -
IMP:L-aspartate ligase (GDP-forming) | GTP + L-Aspartate + IMP → Phosphate + GDP + 2 H+ + Adenylosuccinate | cytosol | 6.3.4.4 | 1590_._263_._peg_._2665 | -
N6-(1,2-dicarboxyethyl)AMP AMP-lyase (fumarate-forming) | Adenylosuccinate ⇌ AMP + Fumarate | cytosol | 4.3.2.2 | 1590_._263_._peg_._2664 or 1590_._263_._peg_._2664 | -
1-(5'-Phosphoribosyl)-5-amino-4-(N-succinocarboxamide)-imidazole AMP-lyase | SAICAR ⇌ H+ + Fumarate + AICAR | cytosol | 4.3.2.2 | 1590_._263_._peg_._2664 or 1590_._263_._peg_._2664 | -
10-Formyltetrahydrofolate:5'-phosphoribosyl-5-amino-4-imidazolecarboxamide formyltransferase | 10-Formyltetrahydrofolate + AICAR ⇌ Tetrahydrofolate + FAICAR | cytosol | 2.1.2.3 | 1590_._263_._peg_._2205 and 1590_._263_._peg_._2205 | -
10-Formyltetrahydrofolate:5'-phosphoribosylglycinamide formyltransferase | 10-Formyltetrahydrofolate + GAR ⇌ H+ + Tetrahydrofolate + N-Formyl-GAR | cytosol | 2.1.2.2 | 1590_._263_._peg_._2206 or 1590_._263_._peg_._2206 | -
5'-Phosphoribosylformylglycinamide:L-glutamine amido-ligase (ADP-forming) | H2O + ATP + L-Glutamine + N-Formyl-GAR → ADP + Phosphate + L-Glutamate + H+ + 5'-Phosphoribosylformylglycinamidine | cytosol | 6.3.5.3 | 1590_._263_._peg_._2209 and 1590_._263_._peg_._2210 and 1590_._263_._peg_._2211 | -
2-(Formamido)-N1-(5-phosphoribosyl)acetamidine cyclo-ligase (ADP-forming) | ATP + 5'-Phosphoribosylformylglycinamidine ⇌ ADP + Phosphate + H+ + AIR | cytosol | 6.3.3.1 | 1590_._263_._peg_._2207 or 1590_._263_._peg_._2207 | -
IMP 1,2-hydrolase (decyclizing) | H2O + IMP ⇌ FAICAR | cytosol | 2.1.2.3, 3.5.4.10 | 1590_._263_._peg_._2205 and 1590_._263_._peg_._2205 | -
IMP:NAD+ oxidoreductase | H2O + NAD + IMP ⇌ NADH + H+ + XMP | cytosol | 1.1.1.205 | 1590_._263_._peg_._2607 | -
ATP:GMP phosphotransferase | ATP + H+ + GMP ⇌ ADP + GDP | cytosol | 2.7.4.8 | 1590_._263_._peg_._1297 or 1590_._263_._peg_._1297 | -
IMP:diphosphate phospho-D-ribosyltransferase | PRPP + HYXN → PPi + H+ + IMP | cytosol | 2.4.2.8 | 1590_._263_._peg_._467 | -
XMP:pyrophosphate phosphoribosyltransferase | PRPP + XAN → PPi + H+ + XMP | cytosol | 2.4.2.22, 2.4.2.8 | 1590_._263_._peg_._467 or 1590_._263_._peg_._925 | -
Adenine aminohydrolase | H2O + H+ + Adenine → NH3 + HYXN | cytosol | 3.5.4.2 | 1590_._263_._peg_._2717 | -
AMP:diphosphate phospho-D-ribosyltransferase | PRPP + Adenine → PPi + AMP + H+ | cytosol | 2.4.2.7, 2.4.2.8 | 1590_._263_._peg_._1012 or 1590_._263_._peg_._1716 | -
5-phosphoribosylamine:diphosphate phospho-alpha-D-ribosyltransferase (glutamate-amidating) | H2O + L-Glutamine + PRPP → PPi + L-Glutamate + H+ + 5-Phosphoribosylamine | cytosol | 2.4.2.14 | 1590_._263_._peg_._2208 or 1590_._263_._peg_._1334 | -
5-Phospho-D-ribosylamine:glycine ligase (ADP-forming) | ATP + Glycine + 5-Phosphoribosylamine → ADP + Phosphate + H+ + GAR | cytosol | 6.3.4.13 | 1590_._263_._peg_._2204 | -
ATP:GDP phosphotransferase | ATP + GDP ⇌ ADP + GTP | cytosol | 2.7.4.6 | 1590_._263_._peg_._210 | -
1-(5-Phosphoribosyl)-5-amino-4-carboxyimidazole:L-aspartate ligase (ADP-forming) | ATP + L-Aspartate + 5'-Phosphoribosyl-4-carboxy-5-aminoimidazole → ADP + Phosphate + H+ + SAICAR | cytosol | 6.3.2.6 | 1590_._263_._peg_._2212 or 1590_._263_._peg_._2207 | -
ATP:IDP phosphotransferase | ATP + IDP ⇌ ADP + ITP | cytosol | 2.7.4.6 | 1590_._263_._peg_._210 | -
ADPribose ribophosphohydrolase | H2O + ADPribose → AMP + 2 H+ + ribose-5-phosphate | cytosol | 3.6.1.-, 3.6.1.13, 3.6.1.21 | 1590_._263_._peg_._1797 | -
ATP:deoxyadenosine 5'-phosphotransferase | ATP + Deoxyadenosine ⇌ ADP + H+ + dAMP | cytosol | 2.7.1.76 | (1590_._263_._peg_._1057 or 1590_._263_._peg_._824) and (1590_._263_._peg_._1057 or 1590_._263_._peg_._824) | -
ATP:dAMP phosphotransferase | ATP + H+ + dAMP ⇌ ADP + dADP | cytosol | 2.7.4.11, 2.7.4.3 | 1590_._263_._peg_._857 | -
ATP:dADP phosphotransferase | ATP + dADP ⇌ ADP + dATP | cytosol | 2.7.4.6 | 1590_._263_._peg_._210 | -
2'-Deoxyadenosine 5'-diphosphate:oxidized-thioredoxin 2'-oxidoreductase | ADP + trdrd → H2O + dADP + trdox | cytosol | 1.17.4.1 | (1590_._263_._peg_._556 or 1590_._263_._peg_._557) and 1590_._263_._peg_._2167 and 1590_._263_._peg_._555 | -
ATP:GTP 3'-diphosphotransferase | ATP + GTP ⇌ AMP + 2 H+ + Guanosine 5'-triphosphate,3'-diphosphate | cytosol | 2.7.6.5 | 1590_._263_._peg_._1631 or (1590_._263_._peg_._1829 or 1590_._263_._peg_._258) | -
2',3'-Cyclic AMP 3'-nucleotidohydrolase | H2O + 2',3'-Cyclic AMP → H+ + 3'-AMP | cytosol | 3.1.4.16 | 1590_._263_._peg_._2769 | -
2',3'-Cyclic GMP 3'-nucleotidohydrolase | H2O + 2',3'-Cyclic GMP → H+ + Gp | cytosol | 3.1.4.16 | 1590_._263_._peg_._2769 | -
ATP:adenosine 5'-phosphotransferase | ATP + Adenosine ⇌ ADP + AMP + H+ | cytosol | 2.7.1.20, 2.7.1.74 | 1590_._263_._peg_._1204 | -
2'-Deoxyguanosine 5'-diphosphate:oxidized-thioredoxin 2'-oxidoreductase | GDP + trdrd → H2O + dGDP + trdox | cytosol | 1.17.4.1 | (1590_._263_._peg_._556 or 1590_._263_._peg_._557) and 1590_._263_._peg_._2167 and 1590_._263_._peg_._555 | -
5-Hydroxyisourate amidohydrolase | H2O + 5-Hydroxyisourate → H+ + 5-Hydroxy-2-oxo-4-ureido-2,5-dihydro-1H-imidazole-5-carboxylate | cytosol | 3.5.2.17 | 1590_._263_._peg_._2191 | -
rxn04457 | 5-Hydroxy-2-oxo-4-ureido-2,5-dihydro-1H-imidazole-5-carboxylate → CO2 + (R)-Allantoin | cytosol | - | - | -
2'-Deoxyadenosine 5'-triphosphate:oxydized-thioredoxin 2'-oxidoreductase | ATP + trdrd → H2O + dATP + trdox | cytosol | 1.17.4.2 | 1590_._263_._peg_._2389 or 1590_._263_._peg_._2390 | -

Genes: 1590_._263_._peg_._467, 1590_._263_._peg_._382, 1590_._263_._peg_._744, 1590_._263_._peg_._2664, 1590_._263_._peg_._1094, 1590_._263_._peg_._1631, 1590_._263_._peg_._2666, 1590_._263_._peg_._857, 1590_._263_._peg_._2717, 1590_._263_._peg_._2389, 1590_._263_._peg_._2390, 1590_._263_._peg_._1057, 1590_._263_._peg_._824, 1590_._263_._peg_._2099, 1590_._263_._peg_._1012, 1590_._263_._peg_._1716, 1590_._263_._peg_._2208, 1590_._263_._peg_._1334, 1590_._263_._peg_._210, 1590_._263_._peg_._2665, 1590_._263_._peg_._1297, 1590_._263_._peg_._2212, 1590_._263_._peg_._2207, 1590_._263_._peg_._925, 1590_._263_._peg_._2205, 1590_._263_._peg_._1797, 1590_._263_._peg_._2204, 1590_._263_._peg_._556, 1590_._263_._peg_._557, 1590_._263_._peg_._2167, 1590_._263_._peg_._555, 1590_._263_._peg_._1829, 1590_._263_._peg_._258, 1590_._263_._peg_._2769, 1590_._263_._peg_._2607, 1590_._263_._peg_._2209, 1590_._263_._peg_._2210, 1590_._263_._peg_._2211, 1590_._263_._peg_._1204, 1590_._263_._peg_._2191, 1590_._263_._peg_._2206